Central Metabolism in an organism or community that the file does not name
Subsystem of 161_or_mb1_mdr_rdr_dp_mb2_lib_bz_fix (JorgeAEP/JorgeEspejel_MasterThesis), a genome-scale metabolic model of an organism or community that the file does not name. It holds 5 reactions and 6 genes.
The model file names no subsystems; reactions are grouped by the subsystem or pathway that their identifiers have in BiGG, VMH, KEGG or MetaCyc, so a group may be only a fragment of its pathway.

reaction | equation | compartment | EC | gene rule | PMID
1,3-propanediol dehydrogenase | 3-Hydroxypropanal + H+ + NADH <-> 1,3-Propanediol + NAD+ | cytosol | 1.1.1.202 | JKJGDJ_01047 | -
Isobutyryl-CoA mutase | Butanoyl-CoA <-> Isobutyryl-CoA | cytosol | 5.4.99.13 | JKJGDJ_02663 | -
Inositol 2-dehydrogenase | Myo-Inositol + NAD+ -> 2-Inosose + H+ + NADH | cytosol | 1.1.1.18 | JKJGDJ_00467 or JKJGDJ_02333 | -
3-oxoacid CoA-transferase (Succinyl-CoA: acetoacetate) | Acetoacetate + Succinyl-CoA <-> Acetoacetyl-CoA + Succinate | cytosol | 2.8.3.5 | JKJGDJ_01542 or (JKJGDJ_01542 and JKJGDJ_01543) | -
Vinylacetyl-CoA Delta-isomerase | Vinylacetyl-CoA <-> Crotonoyl-CoA | cytosol | 5.3.3.3 | - | -